A KEGG organism pathway
Organism: Stylophora pistillata (Smooth Cauliflower Coral) (Eukaryotes > Animals > other Eumetazoa > Cnidarians)
Genes are placed on KEGG's reference pathway by orthology. The organism may not use every step.

Reactions:
* Sulfate => Adenylyl sulfate. ATP + Sulfate <=> Diphosphate + Adenylyl sulfate (R00529, EC 2.7.7.4). Catalysed by 3'-phosphoadenosine 5'-phosphosulfate synthase: 111340793.
* Adenylyl sulfate => 3'-Phosphoadenylyl sulfate. ATP + Adenylyl sulfate <=> ADP + 3'-Phosphoadenylyl sulfate (R00509, EC 2.7.1.25). Catalysed by 3'-phosphoadenosine 5'-phosphosulfate synthase: 111340793.
* Hydrogen sulfide => L-Cysteine. O-Acetyl-L-serine + Hydrogen sulfide <=> L-Cysteine + Acetate (R00897, EC 2.5.1.47). Catalysed by cysteine synthase: 111333332.

Name of this pathway: Sulfur cycle - Stylophora pistillata (Smooth Cauliflower Coral)
KEGG pathway spis01320
Class: Pathway map

Sulfur is one of the six most common chemical elements CHNOPS that constitute living organisms. This map shows a biogeochemical cycle of sulfur compounds and how different microorganisms are responsible for chemical transformations under different environments including atmospheric, hydrospheric and lithospheric environments. Details of chemical reactions and responsible enzymes are shown in map00920 for Sulfur metabolism. Here chemical transformations are represented by KEGG modules, including sulfur reduction from elemental sulfur to hydrogen sulfide by sulfur-reducing bacteria and archaea, sulfide oxidation from hydrogen sulfide to elemental sulfur by sulfur-oxidizing phototrophs, sulfur oxidataion from thiosulfate to sulfate by sulfur-oxidizing chemotrophs, dissimilatory sulfate reduction by sulfate-reducing bacteria and archaea, and assimilatory sulfate reduction by both prokaryotes and eukaryotes excluding animals.
